EMBL GEMs Lactobacillus acidipiscis ACA DC 1533: Reactions with no subsystem
Organism: Lactobacillus acidipiscis ACA DC 1533
13 reactions and 8 genes.

reaction | equation | compartment | EC | gene rule | PMID
CYSTS_2: Cystathionine b synthase | L-Homocysteine + L-Serine => H2O + L Cystathionine | cytosol | - | BQ5903_RS00650 [WP_010495410_1] | -
CYSTGL_1: Cystathionine g lyase | H2O + L Cystathionine => 2-Oxobutanoate + L-Cysteine + Ammonium | cytosol | - | BQ5903_RS00655 [WP_010495408_1] | -
SCYSSL_1: SCYSSL | 2 Reduced glutathione + S-Sulfo-L-cysteine <=> L-Cysteine + Oxidized glutathione + H+ + Sulfite | cytosol | - | - | -
Growth: Biomass reaction | 0.000215957 10-Formyltetrahydrofolate + 0.497466 L-Alanine + 0.000215957 S-Adenosyl-L-methionine + 0.286451 L-Arginine + 0.233442 L-Asparagine + 0.233442 L-Aspartate + 52.4155 ATP + 0.00504062 Calcium + 0.00504062 Chloride + 0.000557809 CoA + 9.68419e-05 Co2+ + 0.129292 CTP + 0.000686609 Cu2+ + 0.0886878 L-Cysteine + 0.0253397 DATP + 0.0261638 DCTP + 0.0261638 DGTP + 0.0253397 DTTP + 0.000215957 FAD + 0.00650293 Fe2+ + 0.00756142 Fe3+ + 0.254849 L-Glutamine + 0.254849 L-Glutamate + 0.59329 Glycine + 0.208303 GTP + 47.0666 H2O + 0.0917461 L-Histidine + 0.281354 L-Isoleucine + 0.189029 Potassium + 0.436303 L-Leucine + 0.332324 L-Lysine + 0.148832 L-Methionine + 0.00840103 Magnesium + 0.000215957 5,10-Methylenetetrahydrofolate + 0.000669178 Mn2+ + 9.68419e-05 Menaquinol 8 + 0.00177318 NAD+ + 0.000432883 NADP+ + 0.179414 L-Phenylalanine + 0.214074 L-Proline + 0.000215957 Pyridoxal 5'-phosphate + 0.000215957 Riboflavin + 0.208977 L-Serine + 0.004201 Sulfate + 0.000215957 5,6,7,8-Tetrahydrofolate + 0.000215957 Thiamine diphosphate + 0.245675 L-Threonine + 0.0550478 L-Tryptophan + 0.133541 L-Tyrosine + 0.0968419 Undecaprenyl-diphospho-N-acetylmuramoyl-(N-acetylglucosamine)-L-ala-D-glu-meso-2,6-diaminopimeloyl-D-ala-D-ala + 0.139553 UTP + 0.409798 L-Valine + 0.000330231 Zinc => 52.2462 ADP + 52.2462 H+ + 52.242 Phosphate + 0.749462 Diphosphate | cytosol | - | - | -
ECOAH5_2: 3 hydroxyacyl CoA dehydratase  3 hydroxydodecanoyl CoA | (S)-3-Hydroxydodecanoyl-CoA <=> H2O + Trans Dodec 2 enoyl CoA | cytosol | - | - | -
FLDO: NAD(P)H-flavin oxidoreductase | Reduced FMN + NADP+ => FMN + H+ + NADPH | cytosol | 1.5.1.39 | BQ5903_RS11035 [WP_079579546_1] | -
GTHPe_1: Glutathione peroxidase | Oxidized glutathione + 2 H2O <=> 2 Reduced glutathione + Hydrogen peroxide | extracellular space | - | BQ5903_RS10470 [WP_056971298_1] | -
HACD1_2: 3 hydroxyacyl CoA dehydrogenase  acetoacetyl CoA | Acetoacetyl-CoA + H+ + NADH <=> NAD+ + S 3 Hydroxybutyryl CoA | cytosol | - | BQ5903_RS00525 [WP_010495467_1] | -
ECOAH1_2: 3 hydroxyacyl CoA dehydratase  3 hydroxybutanoyl CoA | S 3 Hydroxybutyryl CoA <=> Crotonoyl-CoA + H2O | cytosol | - | - | -
KAT4: 3-ketoacyl-CoA thiolase | 3-Oxodecanoyl-CoA + CoA => Acetyl-CoA + Octanoyl-CoA (n-C8:0CoA) | cytosol | 2.3.1.9 | - | -
HMGCOASi: Hydroxymethylglutaryl CoA synthase (ir) | Acetoacetyl-CoA + Acetyl-CoA + H2O => CoA + H+ + Hydroxymethylglutaryl CoA | cytosol | 2.3.3.10 | BQ5903_RS06665 [WP_056971404_1] | -
HMGCOARi: Hydroxymethylglutaryl CoA reductase (ir) | 2 H+ + 2 NADPH + Hydroxymethylglutaryl CoA => CoA + 2 NADP+ + R Mevalonate | cytosol | 1.1.1.34 | BQ5903_RS03550 [WP_079578870_1] | -
PGM_1: Phosphoglycerate mutase | 3-Phospho-D-glycerate <=> D-Glycerate 2-phosphate | cytosol | 5.4.2.12 | BQ5903_RS06885 [WP_010494651_1] | -